Model Exported from COBRA Toolbox (emilpaulitz/PCM): MetaCyc:pyrimidine ribonucleotides interconversion
Organism: an organism or community that the file does not name
6 reactions and 2 genes.

1. ATP:UDP phosphotransferase (R00156), EC 2.7.4.6
   Adenosine 5-triphosphate + Uridine diphosphate -> Adenosine 5-diphosphate + Uridine triphosphate  (chloroplast)
   Genes: ATTul_0_5G61530

2. ATP:UMP phosphotransferase (reversible) (R00158_REV)
   Adenosine 5-diphosphate + Uridine diphosphate -> Adenosine 5-triphosphate + Uridine 5-phosphate  (chloroplast)
   Genes: ATTul_0_3G27830

3. ATP:UMP phosphotransferase (R00158)
   Adenosine 5-triphosphate + Uridine 5-phosphate -> Adenosine 5-diphosphate + Uridine diphosphate  (chloroplast)
   Genes: ATTul_0_3G27830

4. ATP:CMP phosphotransferase (reversible) (R00512_REV)
   Adenosine 5-diphosphate + CDP -> Adenosine 5-triphosphate + Cytidine 5-monophosphate  (chloroplast)
   Note: Imported from aragem model, gpr from Uniprot

5. ATP:CMP phosphotransferase (R00512)
   Adenosine 5-triphosphate + Cytidine 5-monophosphate -> Adenosine 5-diphosphate + CDP  (chloroplast)
   Note: Imported from aragem model, gpr from Uniprot

6. ATP:CDP phosphotransferase (R00570), EC 2.7.4.6
   Adenosine 5-triphosphate + CDP -> Adenosine 5-diphosphate + Cytidine triphosphate  (chloroplast)
   Genes: ATTul_0_5G61530